# De Novo Triacylglycerol Biosynthesis TG(a-21:0/a-17:0/i-22:0) (SMP0106842, PW107883)

Organism: Rattus norvegicus
Category: Metabolic

## Description
A triglyceride (TG, triacylglycerol, TAG, or triacylglyceride) is an ester derived from glycerol and three fatty acids. Triglycerides are the main constituents of body fat in humans and other animals, as well as vegetable fat. They are also present in the blood to enable the bidirectional transference of adipose fat and blood glucose from the liver, and are a major component of human skin oils (Wikipedia). De novo biosynthesis of triglycerides is also known as the phosphatidic acid pathway, and it is mainly associated with the liver and adipose tissue. All membrane-localized enzymes are coloured dark green in the image. First, dihydroxyacetone phosphate (or glycerone phosphate) from glycolysis is used by the cytosolic enzyme glycerol-3-phosphate dehydrogenase [NAD(+)] to synthesize sn-glycerol 3-phosphate. Second, the mitochondrial outer membrane enzyme glycerol-3-phosphate acyltransferase esterifies an acyl-group to the sn-1 position of sn-glycerol 3-phosphate to form 1-acyl-sn-glycerol 3-phosphate (lysophosphatidic acid or LPA). The next three steps are localized to the endoplasmic reticulum membrane. The enzyme 1-acyl-sn-glycerol-3-phosphate acyltransferase converts LPA into phosphatidic acid (1,2-diacyl-sn-glycerol 3-phosphate) by esterifying an acyl-group to the sn-2 position of the glycerol backbone. Next, magnesium-dependent phosphatidate phosphatase catalyzes the conversion of phosphatidic acid into diacylglycerol. Last, the enzyme diacylglycerol O-acyltransferase synthesizes triacylglycerol from diacylglycerol and a fatty acyl-CoA.

## Steps
1. NADH + Dihydroxyacetone phosphate + Hydrogen Ion => NAD + Glycerol 3-phosphate; catalysed by Glycerol-3-phosphate dehydrogenase [NAD(+)], cytoplasmic (Gpd1l)
2. Anteisoheneicosanoyl-CoA + Glycerol 3-phosphate => Coenzyme A + LPA(a-21:0/0:0); catalysed by Glycerol-3-phosphate acyltransferase 2, mitochondrial (Gpat2)
3. Transport: LPA(a-21:0/0:0) [Mitochondrial Outer Membrane] => LPA(a-21:0/0:0) [Endoplasmic Reticulum Membrane]
4. Anteisoheptadecanoyl-CoA + LPA(a-21:0/0:0) => Coenzyme A + PA(a-21:0/a-17:0); catalysed by 1-acylglycerol-3-phosphate O-acyltransferase 1
5. Water + PA(a-21:0/a-17:0) => DG(a-21:0/a-17:0/0:0) + Phosphate; catalysed by Lipin 2
6. DG(a-21:0/a-17:0/0:0) + Isodocosanoyl-CoA => Coenzyme A + TG(a-21:0/a-17:0/i-22:0); catalysed by Diacylglycerol O-acyltransferase (Dgat1)

## Linked pathways
Glycolysis via Dihydroxyacetone phosphate

## Proteins
Glycerol-3-phosphate dehydrogenase [NAD(+)] (Gpd1l, D3ZAP9); Glycerol-3-phosphate acyltransferase 2, mitochondrial (Gpat2, D3ZI76); 1-acylglycerol-3-phosphate O-acyltransferase 1; Lipin 2; Diacylglycerol O-acyltransferase 1 (Dgat1, Q9ERM3)

## Metabolites
Anteisoheneicosanoyl-CoA; Anteisoheptadecanoyl-CoA; Coenzyme A; DG(a-21:0/a-17:0/0:0); Dihydroxyacetone phosphate; Glycerol 3-phosphate; Hydrogen Ion; Isodocosanoyl-CoA; LPA(a-21:0/0:0); NAD; NADH; PA(a-21:0/a-17:0); Phosphate; TG(a-21:0/a-17:0/i-22:0); Water